Path2Models BMID000000140583: Ubiquinone and other terpenoid-quinone biosynthesis
Organism: Burkholderia mallei (strain SAVP1)
24 reactions and 28 genes.
The model assigns no subsystems; reactions are grouped by the KEGG pathway of their KEGG reaction, so a group may be only a fragment of its pathway. Arrows are two-way because the pipeline did not curate directions.

reaction | equation | compartment | EC | gene rule | PMID
MNXR3953_i: S-adenosyl-L-methionine:3-(all-trans-octaprenyl)benzene-1,2-diol 2-O-methyltransferase | H(+) + 2-methoxy-6-(all-trans-octaprenyl)phenol + S-adenosyl-L-homocysteine <-> S-adenosyl-L-methionine + 3-(all-trans-octaprenyl)benzene-1,2-diol | intracellular | 2.1.1.222, 2.1.1.64 | BMASAVP1_A2582 or MetaCyc_GHFL_3588_MONOMER or MetaCyc_GHFL_3423_MONOMER | -
MNXR15867_i: R04987 | 3-(all-trans-octaprenyl)benzene-1,2-diol + H2O + NADP(+) <-> H(+) + 2-octaprenylphenol + dioxygen + NADPH | intracellular | 1.14.13.- | BMASAVP1_A2757 or MetaCyc_GHFL_2756_MONOMER | -
MNXR3978_i: 3-octaprenyl-4-hydroxybenzoate carboxy-lyase | H(+) + 4-hydroxy-3-octaprenylbenzoate <-> CO(2) + 2-octaprenylphenol | intracellular | 4.1.1.- | BMASAVP1_0679 or BMASAVP1_A0758 or MetaCyc_GHFL_4211_MONOMER or MetaCyc_GHFL_759_MONOMER | -
MNXR59754_i: 4-hydroxy-3-polyprenylbenzoate carboxy-lyase | H(+) + 4-Hydroxy-3-polyprenylbenzoate <-> CO(2) + 2-Polyprenylphenol | intracellular | 4.1.1.- | BMASAVP1_0679 or BMASAVP1_A0758 | -
MNXR18370_i: 2-polyprenylphenol,NADPH:oxygen oxidoreductase (6-hydroxylating) | H2O + NADP(+) + 2-Polyprenyl-6-hydroxyphenol <-> H(+) + dioxygen + 2-Polyprenylphenol + NADPH | intracellular | - | BMASAVP1_A2757 | -
MNXR120_i: 4-Hydroxyphenylpyruvate:oxygen oxidoreductase (hydroxylating,decarboxylating) | CO(2) + homogentisate <-> 3-(4-hydroxyphenyl)pyruvate + dioxygen | intracellular | 1.13.11.27 | BMASAVP1_1752 or BMASAVP1_A0003 or BMASAVP1_A3120 or MetaCyc_GHFL_5283_MONOMER or MetaCyc_GHFL_4_MONOMER or MetaCyc_GHFL_3119_MONOMER | -
MNXR32524_i: L-tyrosine:2-oxoglutarate aminotransferase | 2-oxoglutarate + L-tyrosine zwitterion <-> 3-(4-hydroxyphenyl)pyruvate + L-glutamate | intracellular | 2.6.1.1, 2.6.1.5, 2.6.1.57, 2.6.1.9 | BMASAVP1_A0091 or BMASAVP1_A1561 or BMASAVP1_A3240 or BMASAVP1_1738 or MetaCyc_GHFL_5269_MONOMER | -
MNXR60918_i: R08775 | H2O + NADP(+) + 2-Polyprenyl-3-methyl-5-hydroxy-6-methoxy-1,4-benzoquinone <-> H(+) + dioxygen + NADPH + 2-Polyprenyl-3-methyl-6-methoxy-1,4-benzoquinone | intracellular | 1.14.13.- | BMASAVP1_A0482 | -
MNXR60917_i: R08774 | S-adenosyl-L-homocysteine + 2-Polyprenyl-3-methyl-6-methoxy-1,4-benzoquinone <-> S-adenosyl-L-methionine + 2-Polyprenyl-6-methoxy-1,4-benzoquinone | intracellular | 2.1.1.201 | BMASAVP1_A2760 | -
MNXR18374_i: R08773 | H2O + 2-Polyprenyl-6-methoxy-1,4-benzoquinone <-> dioxygen + 2-Polyprenyl-6-methoxyphenol | intracellular | 1.14.13.- | BMASAVP1_A0273 | -
MNXR18371_i: S-adenosyl-L-methionine:3-polyprenylcatechol 1-O-methyltransferase | H(+) + S-adenosyl-L-homocysteine + 2-Polyprenyl-6-methoxyphenol <-> S-adenosyl-L-methionine + 2-Polyprenyl-6-hydroxyphenol | intracellular | 2.1.1.222 | BMASAVP1_A2582 | -
MNXR60921_i: R08781 | S-adenosyl-L-homocysteine + Ubiquinone <-> S-adenosyl-L-methionine + 2-Polyprenyl-3-methyl-5-hydroxy-6-methoxy-1,4-benzoquinone | intracellular | 2.1.1.114, 2.1.1.64 | BMASAVP1_A2582 | -
MNXR59897_i: R05614 | H(+) + S-adenosyl-L-homocysteine + Ubiquinone-8 <-> S-adenosyl-L-methionine + 5-hydroxy-6-methoxy-3-methyl-2-octaprenyl-1,4-benzoquinone | intracellular | 2.1.1.64 | BMASAVP1_A2582 | -
MNXR60302_i: R06859 | H(+) + Phylloquinone + S-adenosyl-L-homocysteine <-> S-adenosyl-L-methionine + demethylphylloquinone | intracellular | 2.1.1.163 | BMASAVP1_A2760 | -
MNXR59755_i: S-adenosyl-L-methione:demethylmenaquinone methyltransferase | H(+) + S-adenosyl-L-homocysteine + Menaquinone <-> S-adenosyl-L-methionine + 2-Demethylmenaquinone | intracellular | 2.1.1.163 | BMASAVP1_A2760 | -
MNXR56039_i: methyltransferase | H(+) + S-adenosyl-L-homocysteine + 2-Octaprenyl-3-methyl-6-methoxy-1,4-benzoquinone <-> S-adenosyl-L-methionine + 6-methoxy-2-octaprenyl-1,4-benzoquinone | intracellular | 2.1.1.163, 2.1.1.201 | BMASAVP1_A2760 | -
MNXR36135_i: R04989 | 2-methoxy-6-(all-trans-octaprenyl)phenol + dioxygen + NADPH <-> 6-methoxy-2-octaprenyl-1,4-benzoquinone + H2O + NADP(+) | intracellular | 1.14.13.- | BMASAVP1_A0273 | -
MNXR59753_i: R04984 | H(+) + H2O + NADP(+) + 2-Hexaprenyl-3-methyl-5-hydroxy-6-methoxy-1,4-benzoquinone <-> H(+) + dioxygen + NADPH + 2-Hexaprenyl-3-methyl-6-methoxy-1,4-benzoquinone | intracellular | 1.14.13.- | BMASAVP1_A0482 | -
MNXR59431_i: NADH:menaquinone oxidoreductase | H(+) + NADH(2-) + Menaquinone <-> NAD(+) + Menaquinol | intracellular | 1.6.5.2 | BMASAVP1_0903 | -
MNXR56398_i: NADH:phylloquinone oxidoreductase | H(+) + NADH(2-) + Phylloquinone <-> phyllohydroquinone + NAD(+) | intracellular | 1.6.5.2 | BMASAVP1_0903 | -
MNXR1161_i: chorismate pyruvate-lyase (4-hydroxybenzoate-forming) | 4-hydroxybenzoate + pyruvate <-> chorismate(2-) | intracellular | 4.1.3.40 | BMASAVP1_A1006 or MetaCyc_GHFL_1007_MONOMER | -
MNXR3070_i: chorismate hydroxymutase | chorismate(2-) <-> isochorismate(2-) | intracellular | 5.4.4.2, 5.4.99.6 | - | -
MNXR59756_i: Polyisopentenylpyrolinate:4-hydroxybenzoate nonaprenyltransferase | H(+) + diphosphate(3-) + 4-Hydroxy-3-polyprenylbenzoate <-> 4-hydroxybenzoate + all-trans-Polyprenyl diphosphate | intracellular | 2.5.1.-, 2.5.1.39 | BMASAVP1_A0312 | -
MNXR55621_i: all-trans-octaprenyl-diphosphate:4-hydroxybenzoate 3-octaprenyltransferase | 4-hydroxybenzoate + all-trans-Octaprenyl diphosphate <-> diphosphate(3-) + 4-hydroxy-3-octaprenylbenzoate | intracellular | 2.5.1.-, 2.5.1.39 | BMASAVP1_A0312 or MetaCyc_GHFL_313_MONOMER | -